model_Lplantarum (BioSystemsUM/merlinv4_paper): Drains pathway
Organism: Lactiplantibacillus plantarum WCFS1
120 reactions.

Boundary reactions, outside, leaves the system: D-Glutamine; L-Ornithine; L-Aspartate 4-semialdehyde; Hypoxanthine; Citrate; (S)-Malate; Carbamate; 4-Amino-5-hydroxymethyl-2-methylpyrimidine; D-Xylose; Phosphatidate; LL-2,6-Diaminoheptanedioate; S-Adenosyl-L-homocysteine; beta-L-Rhamnose; meso-2,6-Diaminoheptanedioate; Selenite; 4-Phospho-L-aspartate; L-Citrulline; Riboflavin; Phosphatidylglycerol; sn-Glycerol 3-phosphate; Sulfate; S-Alkyl-L-cysteine; L-Proline; 4-Aminobutanoate; S-Methyl-L-methionine; Pyruvate; D-Mannose; D-Alanyl-D-alanine; L-Rhamnose; Chloramphenicol; Bromide; L-Isoleucine; ADP; L-Valine; L-Phenylalanine; (R)-Lactate; Diphosphate; Glycerone; Deoxycholic acid; L-Homoserine; Choline; L-Alanine; Raffinose; Biotin; beta-D-Ribopyranose; L-Tryptophan; 3,4-Dihydroxy-L-phenylalanine; L-Glutamate; L-Leucine; alpha-D-Galactose; L-Pyrrolysine; L-Glutamine; L-Homocysteine; O-Phospho-L-homoserine; myo-Inositol; Hydrogen sulfide; Orthophosphate; 2-Oxoglutarate; L-Tyrosine; L-Cysteine; L-Serine; L-Asparagine; O-Succinyl-L-homoserine; Nicotinate; N-Acetylmuramate; D-Galactose; Glutathione; D-Serine; (S)-2-Aminobutanoate; Molybdate; H+; alpha-D-Glucose; Selenate; gamma-L-Glutamyl-L-cysteine; D-Fructose; Nickel(2+); Glycine; Thiosulfate; L-2-Aminoadipate; D-Aspartate; Cys-Gly; N-Acetyl-L-2-amino-6-oxopimelate; alpha-L-Rhamnose; D-Alanine; Halide; N-Carbamoyl-L-aspartate; beta-D-Glucose; N-Acetylornithine; beta-Alanine; Cystathionine; L-Histidine; Triphosphate; L-Arginine; L-Glutamate 5-semialdehyde; 3-Sulfino-L-alanine; L-Methionine; Nitrite; alpha,alpha-Trehalose; Uracil; L-Cystine; L-Aspartate; Lactose; L-Arabinose; (S)-Lactate; Deoxyribose; Glycerol; L-Selenocysteine; Fe3+; L-Lysine; Glycolate; D-Glutamate; HCO3-; Adenine; S-Adenosyl-L-methionine; Superoxide; Fe2+; L-Threonine; D-Glucose; Folate; Hydrochloric acid.